Exchange and demand reactions in Rhodobacter capsulatus SB 1003
Subsystem of KBase model GCF_000021865.1, a genome-scale metabolic model of Rhodobacter capsulatus SB 1003. It holds 100 reactions.

Boundary reactions, extracellular space, leaves the system: Gly-Gln; Menaquinone 8; Amylotriose; BET; Gly-Cys; L-Aspartate; D-Mannitol; Sulfoacetate; hexanesulfonate; Gly-Met; Taurine; Spermidine; Maltohexaose; L-Cysteate; gly-asp-L; Vitamin B12; N-Acetyl-D-glucosamine; Fumarate; Gly-Phe; Thyminose; Glycerol-3-phosphate; Isethionate; Thiamin; Sorbitol; Hg2+; Sucrose; Maltose; 2-Demethylmenaquinol 8; MOPS; Ala-His; Ursin; Cys-Gly; H2S2O3; Menaquinol 8; Ala-Gln; L-Valine; Cd2+; Cbl; L-alanylglycine; Ala-Leu; BIOT; L-Glutamate; GLUM; L-Histidine; L-Arabinose; Pb; CO2; Succinate; Vitamin B12r; Gly-Tyr; ala-L-asp-L; Gly-Leu; methanesulfonate; ala-L-glu-L; Ferrichrome; gly-glu-L; met-L-ala-L; Malonate; Xylose; L-Leucine; 4-Hydroxy-benzylalcohol; D-Ribose; gly-pro-L; PPi; Putrescine; TRHL; L-Proline; ethanesulfonate; Salicin; L-Isoleucine; Dulcose; D-Mannose; butanesulfonate; ala-L-Thr-L; Fe(III)dicitrate; gly-asn-L; Citrate; D-Fructose; 2-Demethylmenaquinone 8.

Boundary reactions, extracellular space, both ways: Fe2+; Ca2+; O2; H+; Sulfate; Mn2+; Cl-; fe3; K+; Co2+; Phosphate; Cu2+; Zn2+; Mg; D-Glucose; NH3; Na+; H2O.

Boundary reactions, cytosol, leaves the system: Biomass; glycogen(n-1); S-Adenosyl-4-methylthio-2-oxobutanoate.